Terpenoid backbone biosynthesis in Spirochaeta coccoides (strain ATCC BAA-1237 / DSM 17374 / SPN1)
Subsystem of Path2Models BMID000000141180, a genome-scale metabolic model of Spirochaeta coccoides (strain ATCC BAA-1237 / DSM 17374 / SPN1). It holds 10 reactions and 7 genes.
The model assigns no subsystems; reactions are grouped by the KEGG pathway of their KEGG reaction, so a group may be only a fragment of its pathway. Arrows are two-way because the pipeline did not curate directions.

reaction | equation | compartment | EC | gene rule | PMID
1-Deoxy-D-xylulose-5-phosphate isomeroreductase | H(+) + NADPH + 1-deoxy-D-xylulose 5-phosphate(2-) ⇌ 2-C-methyl-D-erythritol 4-phosphate(2-) + NADP(+) | intracellular | 1.1.1.267 | Spico_0695 | -
CTP: 2-C-Methyl-D-erythritol 4-phosphate cytidylyltransferase | H(+) + diphosphate(3-) + 4-CDP-2-C-methyl-D-erythritol(2-) ⇌ H(+) + 2-C-methyl-D-erythritol 4-phosphate(2-) + CTP(3-) | intracellular | 2.7.7.60 | Spico_1599 | -
dimethyallyl diphosphate:NADP+ oxidoreductase | Dimethylallyl diphosphate + H2O + NADP(+) ⇌ H(+) + NADPH + 1-hydroxy-2-methyl-2-(E)-butenyl 4-diphosphate | intracellular | 1.17.1.2 | Spico_0216 | -
(E)-4-hydroxy-3-methylbut-2-en-1-yl-diphosphate:oxidized ferredoxin oxidoreductase (hydrating) | H(+) + 2-C-methyl-D-erythritol 2,4-cyclic diphosphate(2-) + 2 reduced ferredoxin ⇌ 2 oxidized ferredoxin + H2O + 1-hydroxy-2-methyl-2-(E)-butenyl 4-diphosphate | intracellular | 1.17.7.1 | Spico_0464 | -
R08210 | Dimethylallyl diphosphate + H2O + NAD(+) ⇌ H(+) + NADH(2-) + 1-hydroxy-2-methyl-2-(E)-butenyl 4-diphosphate | intracellular | 1.17.1.2 | Spico_0216 | -
isopentenyl-diphosphate:NAD(P)+ oxidoreductase | H2O + NADP(+) + Isopentenyl diphosphate ⇌ H(+) + NADPH + 1-hydroxy-2-methyl-2-(E)-butenyl 4-diphosphate | intracellular | 1.17.1.2 | Spico_0216 | -
isopentenyl-diphosphate:NAD+ oxidoreductase | H2O + NAD(+) + Isopentenyl diphosphate ⇌ H(+) + NADH(2-) + 1-hydroxy-2-methyl-2-(E)-butenyl 4-diphosphate | intracellular | 1.17.1.2 | Spico_0216 | -
ATP:4-(Cytidine 5'-diphospho)-2-C-methyl-D-erythritol 2-phosphotransferase | H(+) + 4-CDP-2-C-methyl-D-erythritol 2-phosphate + ADP ⇌ 4-CDP-2-C-methyl-D-erythritol(2-) + ATP | intracellular | 2.7.1.148 | Spico_0976 | -
2-Phospho-4-(cytidine 5'-diphospho)-2-C-methyl-D-erythritol CMP-lyase (cyclizing) | 4-CDP-2-C-methyl-D-erythritol 2-phosphate ⇌ 2-C-methyl-D-erythritol 2,4-cyclic diphosphate(2-) + CMP | intracellular | 4.6.1.12 | Spico_1599 or Spico_1600 | -
(2E,6E)-farnesyl-diphosphate:isopentenyl-diphosphate cistransferase (adding 8 isopentenyl units) | Farnesyl diphosphate + 8 Isopentenyl diphosphate ⇌ 8 diphosphate(3-) + Undecaprenyl diphosphate | intracellular | 2.5.1.31 | Spico_0693 | -